iEco1288_CFTO73 (laurashub/BMI206IndividualProject): Glutamate Metabolism
Organism: an organism or community that the file does not name
4 reactions and 7 genes.

1. glutaminase, EC 3.5.1.2
   L-Glutamine + H2O -> L-Glutamate + Ammonium  (cytosol)
   Genes: (c2217) or (c0605) or (c1947)

2. Glutamate Decarboxylase, EC 4.1.1.15
   L-Glutamate + H+ -> 4-Aminobutanoate + CO2  (cytosol)
   Genes: (c4328) or (c1922)

3. glutamate dehydrogenase (NADP), EC 1.4.1.4
   L-Glutamate + H2O + NADP+ <-> 2-Oxoglutarate + H+ + NADPH + Ammonium  (cytosol)
   Genes: c2162

4. glutaminase, EC 3.5.1.2
   L-Glutamine + H2O -> L-Glutamate + Ammonium  (periplasm)
   Genes: c3543

Genes: c4328, c1922, c2162, c2217, c0605, c1947, c3543